SRR9222417.asm1 (Gibbons-Lab/2021_microbiome_course_data): Central Metabolism
Organism: an organism or community that the file does not name
3 reactions and 2 genes.
The model file names no subsystems; reactions are grouped by the subsystem or pathway that their identifiers have in BiGG, VMH, KEGG or MetaCyc, so a group may be only a fragment of its pathway.

1. 1,3-propanediol dehydrogenase (13PPDH), EC 1.1.1.202
   3-Hydroxypropanal + H+ + NADH ⇌ 1,3-Propanediol + NAD+  (cytosol)
   Genes: k141_62_66

2. Inositol 2-dehydrogenase (INS2D), EC 1.1.1.18
   Myo-Inositol + NAD+ → 2-Inosose + H+ + NADH  (cytosol)

3. Pyruvate,phosphate dikinase. (PPDK), EC 2.7.9.1
   ATP + Phosphate + Pyruvate → AMP + H+ + Phosphoenolpyruvate + Diphosphate  (cytosol)
   Genes: k141_12_23

Genes: k141_62_66, k141_12_23